One subsystem of ArabidopsisCoreModel (emilpaulitz/PCM), a genome-scale metabolic model of Arabidopsis thaliana: 8 reactions and 5 genes.

1. O-acetyl-L-serine:thiosulfate 2-amino-2-carboxyethyltransferase, EC 2.5.1.144
   O-Acetyl-L-serine + Thiosulfate => H+ + Acetate + S-Sulfo-L-cysteine  (chloroplast)
   Genes: CS26 [At3g03630]
   KEGG R03132
   Note: Imported from aragem model, gpr from Uniprot

2. O-succinyl-L-homoserine succinate-lyase (deaminating; 2-oxobutanoate-forming), EC 2.5.1.48
   H2O + O-Succinyl-L-homoserine => Ammonia + 2-Oxobutanoate + Succinate  (chloroplast)
   KEGG R00999
   Note: Imported from aragem model, gpr from Uniprot

3. L-serine hydro-lyase, EC 4.3.1.17
   L-Serine => H2O + Dehydroalanine  (chloroplast)
   KEGG R00590
   Note: Evidence and GPR from Uniprot or BRENDA

4. L-cysteine hydrogen-sulfide-lyase (deaminating; pyruvate-forming), EC 4.4.1.1, 4.4.1.13, 4.4.1.28
   H2O + L-Cysteine => H+ + Pyruvate + Ammonia + Hydrogen sulfide  (chloroplast)
   Genes: CBL [At3g57050]
   KEGG R00782

5. O-phospho-L-serine:hydrogen-sulfide 2-amino-2-carboxyethyltransferase, EC 2.5.1.47
   H+ + Hydrogen sulfide + O-Phosphoserine => Orthophosphate + L-Cysteine  (chloroplast)
   Genes: OASB [At2g43750] or CS26 [At3g03630]
   KEGG R07274

6. L-Cysteine:2-oxoglutarate aminotransferase, EC 2.6.1.1
   H+ + 2-Oxoglutarate + L-Cysteine <=> L-Glutamate + Mercaptopyruvate  (chloroplast)
   Genes: AAT [At2g22250] or ASP5 [At4g31990]
   KEGG R00895

7. cysteine racemase, EC 5.1.1.10
   L-Cysteine => D-Cysteine  (chloroplast)
   KEGG R00903
   Note: Evidence and GPR from Uniprot or BRENDA

8. D-cysteine sulfide-lyase (deaminating; pyruvate-forming), EC 4.4.1.15
   H2O + D-Cysteine => H+ + Pyruvate + Ammonia + Hydrogen sulfide  (chloroplast)
   KEGG R01874
   Note: Imported from aragem model, gpr from Uniprot

Subsystem: Cysteine and methionine metabolism,